Vculicisfloridensis (maureencarey/paradigm): Glycerolipid metabolism
Organism: an organism or community that the file does not name
72 reactions and 4 genes.
The model file names no subsystems; reactions are grouped by the subsystem or pathway that their identifiers have in BiGG, VMH, KEGG or MetaCyc, so a group may be only a fragment of its pathway.

1. Alcohol dehydrogenase  glycerol  NADP (ALCD19y), EC 1.1.1.2, 1.1.1.72, 1.1.1.21, 1.1.1.372
   D-Glyceraldehyde + H+ + Nicotinamide adenine dinucleotide phosphate - reduced -> Glycerol + Nicotinamide adenine dinucleotide phosphate  (cytosol)
   Genes: VCUG_01409-t26_1-p1

2. Long-chain acyl-CoA synthetase (18:1(11Z)) (FACOAL18111Z)
   ATP + Coenzyme A + Octadecenoate (n-C18:1) -> AMP + (11Z)-octadecenoyl-coa + Diphosphate  (cytosol)
   Genes: VCUG_01157-t26_1-p1

3. Glycerol-3-phosphate: acyl-coa acyltransferase (18:1(11Z)) (G3PAT181_1)
   Glycerol 3-phosphate + (11Z)-octadecenoyl-coa -> 1-octadec-11-enoyl-sn-glycerol 3-phosphate + Coenzyme A  (cytosol)
   Genes: VCUG_00383-t26_1-p1

4. Phospholipid: diacylglycerol acyltransferase (18:1(9Z)) (PLDAGAT16018111Z1819Z2)
   1,2-Diacyl-sn-glycerol (1-hexadecanoyl,2-(11Z)-octadecenoyl, 16:0/18:1(11Z)) + 1-octadecanoyl,2-(9Z)-octadecenoyl-sn-glycerol 3-phosphate -> 1-octadecanoyl-sn-glycerol 3-phosphate + Triacylglycerol (16:0/18:1(11Z)/18:1(9Z))  (cytosol)
   Genes: VCUG_01819-t26_1-p1

5. Phospholipid: diacylglycerol acyltransferase (18:1(9Z)) (PLDAGAT16018111Z1819Z4)
   1,2-Diacyl-sn-glycerol (1-hexadecanoyl,2-(11Z)-octadecenoyl, 16:0/18:1(11Z)) + 1,2-di-(9Z)-octadecenoyl-sn-glycerol 3-phosphate -> 1-octadec-9-enoyl-sn-glycerol 3-phosphate + Triacylglycerol (16:0/18:1(11Z)/18:1(9Z))  (cytosol)
   Genes: VCUG_01819-t26_1-p1

6. Phospholipid: diacylglycerol acyltransferase (16:0) (PLDAGAT1601819Z1601)
   1,2-Diacyl-sn-glycerol (1-hexadecanoyl,2-(9Z)-octadecenoyl, 16:0/18:1(9Z)) + 1-(11Z)-octadecenoyl,2-hexadecanoyl-sn-glycerol 3-phosphate -> 1-octadec-11-enoyl-sn-glycerol 3-phosphate + Triacylglycerol (16:0/18:1(9Z)/16:0)  (cytosol)
   Genes: VCUG_01819-t26_1-p1

7. Phospholipid: diacylglycerol acyltransferase (18:1(11Z)) (PLDAGAT1601819Z18111Z1)
   1,2-Diacyl-sn-glycerol (1-hexadecanoyl,2-(9Z)-octadecenoyl, 16:0/18:1(9Z)) + 1-hexadecanoyl,2-(11Z)-octadecenoyl-sn-glycerol 3-phosphate -> 1-hexadecanoyl-sn-glycerol 3-phosphate + Triacylglycerol (16:0/18:1(9Z)/18:1(11Z))  (cytosol)
   Genes: VCUG_01819-t26_1-p1

8. Phospholipid: diacylglycerol acyltransferase (18:1(9Z)) (PLDAGAT1601819Z1819Z3)
   1,2-Diacyl-sn-glycerol (1-hexadecanoyl,2-(9Z)-octadecenoyl, 16:0/18:1(9Z)) + 1-(11Z)-octadecenoyl,2-(9Z)-octadecenoyl-sn-glycerol 3-phosphate -> 1-octadec-11-enoyl-sn-glycerol 3-phosphate + Triacylglycerol (16:0/18:1(9Z)/18:1(9Z))  (cytosol)
   Genes: VCUG_01819-t26_1-p1

9. Phospholipid: diacylglycerol acyltransferase (18:1(9Z)) (PLDAGAT1601819Z1819Z4)
   1,2-Diacyl-sn-glycerol (1-hexadecanoyl,2-(9Z)-octadecenoyl, 16:0/18:1(9Z)) + 1,2-di-(9Z)-octadecenoyl-sn-glycerol 3-phosphate -> 1-octadec-9-enoyl-sn-glycerol 3-phosphate + Triacylglycerol (16:0/18:1(9Z)/18:1(9Z))  (cytosol)
   Genes: VCUG_01819-t26_1-p1

10. Phospholipid: diacylglycerol acyltransferase (16:0) (PLDAGAT18111Z1819Z1601)
   1,2-Diacyl-sn-glycerol (1-(11Z)-octadecenoyl,2-(9Z)-octadecenoyl, 18:1(11Z)/18:1(9Z)) + 1-(11Z)-octadecenoyl,2-hexadecanoyl-sn-glycerol 3-phosphate -> 1-octadec-11-enoyl-sn-glycerol 3-phosphate + Triacylglycerol (18:1(11Z)/18:1(9Z)/16:0)  (cytosol)
   Genes: VCUG_01819-t26_1-p1

11. Phospholipid: diacylglycerol acyltransferase (16:0) (PLDAGAT18111Z1819Z1602)
   1,2-Diacyl-sn-glycerol (1-(11Z)-octadecenoyl,2-(9Z)-octadecenoyl, 18:1(11Z)/18:1(9Z)) + 1-(9Z)-octadecenoyl,2-hexadecanoyl-sn-glycerol 3-phosphate -> 1-octadec-9-enoyl-sn-glycerol 3-phosphate + Triacylglycerol (18:1(11Z)/18:1(9Z)/16:0)  (cytosol)
   Genes: VCUG_01819-t26_1-p1

12. Phospholipid: diacylglycerol acyltransferase (18:1(11Z)) (PLDAGAT18111Z1819Z18111Z1)
   1,2-Diacyl-sn-glycerol (1-(11Z)-octadecenoyl,2-(9Z)-octadecenoyl, 18:1(11Z)/18:1(9Z)) + 1-hexadecanoyl,2-(11Z)-octadecenoyl-sn-glycerol 3-phosphate -> 1-hexadecanoyl-sn-glycerol 3-phosphate + Triacylglycerol (18:1(11Z)/18:1(9Z)/18:1(11Z))  (cytosol)
   Genes: VCUG_01819-t26_1-p1

13. Phospholipid: diacylglycerol acyltransferase (16:0) (PLDAGAT1819Z18111Z1601)
   1,2-Diacyl-sn-glycerol (1-(9Z)-octadecenoyl,2-(11Z)-octadecenoyl, 18:1(9Z)/18:1(11Z)) + 1-(11Z)-octadecenoyl,2-hexadecanoyl-sn-glycerol 3-phosphate -> 1-octadec-11-enoyl-sn-glycerol 3-phosphate + Triacylglycerol (18:1(9Z)/18:1(11Z)/16:0)  (cytosol)
   Genes: VCUG_01819-t26_1-p1

14. Phospholipid: diacylglycerol acyltransferase (18:1(9Z)) (PLDAGAT1819Z18111Z1819Z1)
   1,2-Diacyl-sn-glycerol (1-(9Z)-octadecenoyl,2-(11Z)-octadecenoyl, 18:1(9Z)/18:1(11Z)) + 1-hexadecanoyl,2-(9Z)-octadecenoyl-sn-glycerol 3-phosphate -> 1-hexadecanoyl-sn-glycerol 3-phosphate + Triacylglycerol (18:1(9Z)/18:1(11Z)/18:1(9Z))  (cytosol)
   Genes: VCUG_01819-t26_1-p1

15. Phospholipid: diacylglycerol acyltransferase (18:1(9Z)) (PLDAGAT1819Z18111Z1819Z4)
   1,2-Diacyl-sn-glycerol (1-(9Z)-octadecenoyl,2-(11Z)-octadecenoyl, 18:1(9Z)/18:1(11Z)) + 1,2-di-(9Z)-octadecenoyl-sn-glycerol 3-phosphate -> 1-octadec-9-enoyl-sn-glycerol 3-phosphate + Triacylglycerol (18:1(9Z)/18:1(11Z)/18:1(9Z))  (cytosol)
   Genes: VCUG_01819-t26_1-p1

16. Phospholipid: diacylglycerol acyltransferase (18:1(11Z)) (PLDAGAT1819Z1819Z18111Z1)
   1,2-Diacyl-sn-glycerol (1,2-di-(9Z)-octadecenoyl, 18:1(9Z)/18:1(9Z)) + 1-hexadecanoyl,2-(11Z)-octadecenoyl-sn-glycerol 3-phosphate -> 1-hexadecanoyl-sn-glycerol 3-phosphate + Triacylglycerol (18:1(9Z)/18:1(9Z)/18:1(11Z))  (cytosol)
   Genes: VCUG_01819-t26_1-p1

17. Phospholipid: diacylglycerol acyltransferase (18:1(11Z)) (PLDAGAT1819Z1819Z18111Z2)
   1,2-Diacyl-sn-glycerol (1,2-di-(9Z)-octadecenoyl, 18:1(9Z)/18:1(9Z)) + 1-(11Z)-octadecenoyl,2-(11Z)-octadecenoyl-sn-glycerol 3-phosphate -> 1-octadec-11-enoyl-sn-glycerol 3-phosphate + Triacylglycerol (18:1(9Z)/18:1(9Z)/18:1(11Z))  (cytosol)
   Genes: VCUG_01819-t26_1-p1

18. Phospholipid: diacylglycerol acyltransferase (18:1(11Z)) (PLDAGAT1819Z1819Z18111Z3)
   1,2-Diacyl-sn-glycerol (1,2-di-(9Z)-octadecenoyl, 18:1(9Z)/18:1(9Z)) + 1-(9Z)-octadecenoyl,2-(11Z)-octadecenoyl-sn-glycerol 3-phosphate -> 1-octadec-9-enoyl-sn-glycerol 3-phosphate + Triacylglycerol (18:1(9Z)/18:1(9Z)/18:1(11Z))  (cytosol)
   Genes: VCUG_01819-t26_1-p1

19. Glycerol-3-phosphate: acyl-coa acyltransferase (16:0) (G3PAT160_1), EC 2.3.1.15
   Glycerol 3-phosphate + Palmitoyl-CoA (n-C16:0CoA) -> 1-hexadecanoyl-sn-glycerol 3-phosphate + Coenzyme A  (cytosol)
   Genes: VCUG_00383-t26_1-p1

20. Phospholipid: diacylglycerol acyltransferase (16:0) (PLDAGAT16018111Z1601)
   1,2-Diacyl-sn-glycerol (1-hexadecanoyl,2-(11Z)-octadecenoyl, 16:0/18:1(11Z)) + 1-(11Z)-octadecenoyl,2-hexadecanoyl-sn-glycerol 3-phosphate -> 1-octadec-11-enoyl-sn-glycerol 3-phosphate + Triacylglycerol (16:0/18:1(11Z)/16:0)  (cytosol)
   Genes: VCUG_01819-t26_1-p1

21. Phospholipid: diacylglycerol acyltransferase (16:0) (PLDAGAT16018111Z1602)
   1,2-Diacyl-sn-glycerol (1-hexadecanoyl,2-(11Z)-octadecenoyl, 16:0/18:1(11Z)) + 1-(9Z)-octadecenoyl,2-hexadecanoyl-sn-glycerol 3-phosphate -> 1-octadec-9-enoyl-sn-glycerol 3-phosphate + Triacylglycerol (16:0/18:1(11Z)/16:0)  (cytosol)
   Genes: VCUG_01819-t26_1-p1

22. Phospholipid: diacylglycerol acyltransferase (18:1(11Z)) (PLDAGAT1601819Z18111Z2)
   1,2-Diacyl-sn-glycerol (1-hexadecanoyl,2-(9Z)-octadecenoyl, 16:0/18:1(9Z)) + 1-(11Z)-octadecenoyl,2-(11Z)-octadecenoyl-sn-glycerol 3-phosphate -> 1-octadec-11-enoyl-sn-glycerol 3-phosphate + Triacylglycerol (16:0/18:1(9Z)/18:1(11Z))  (cytosol)
   Genes: VCUG_01819-t26_1-p1

23. Phospholipid: diacylglycerol acyltransferase (18:1(11Z)) (PLDAGAT1601819Z18111Z3)
   1,2-Diacyl-sn-glycerol (1-hexadecanoyl,2-(9Z)-octadecenoyl, 16:0/18:1(9Z)) + 1-(9Z)-octadecenoyl,2-(11Z)-octadecenoyl-sn-glycerol 3-phosphate -> 1-octadec-9-enoyl-sn-glycerol 3-phosphate + Triacylglycerol (16:0/18:1(9Z)/18:1(11Z))  (cytosol)
   Genes: VCUG_01819-t26_1-p1

24. Phospholipid: diacylglycerol acyltransferase (18:1(11Z)) (PLDAGAT1801819Z18111Z1)
   1,2-Diacyl-sn-glycerol (1-octadecanoyl,2-(9Z)-octadecenoyl, 18:0/18:1(9Z)) + 1-hexadecanoyl,2-(11Z)-octadecenoyl-sn-glycerol 3-phosphate -> 1-hexadecanoyl-sn-glycerol 3-phosphate + Triacylglycerol (18:0/18:1(9Z)/18:1(11Z))  (cytosol)
   Genes: VCUG_01819-t26_1-p1

25. Phospholipid: diacylglycerol acyltransferase (18:1(9Z)) (PLDAGAT1801819Z1819Z3)
   1,2-Diacyl-sn-glycerol (1-octadecanoyl,2-(9Z)-octadecenoyl, 18:0/18:1(9Z)) + 1-(11Z)-octadecenoyl,2-(9Z)-octadecenoyl-sn-glycerol 3-phosphate -> 1-octadec-11-enoyl-sn-glycerol 3-phosphate + Triacylglycerol (18:0/18:1(9Z)/18:1(9Z))  (cytosol)
   Genes: VCUG_01819-t26_1-p1

26. Phospholipid: diacylglycerol acyltransferase (16:0) (PLDAGAT18111Z18111Z1601)
   1,2-Diacyl-sn-glycerol (1,2-di-(11Z)-octadecenoyl, 18:1(11Z)/18:1(11Z)) + 1-(11Z)-octadecenoyl,2-hexadecanoyl-sn-glycerol 3-phosphate -> 1-octadec-11-enoyl-sn-glycerol 3-phosphate + Triacylglycerol (18:1(11Z)/18:1(11Z)/16:0)  (cytosol)
   Genes: VCUG_01819-t26_1-p1

27. Phospholipid: diacylglycerol acyltransferase (18:1(11Z)) (PLDAGAT18111Z18111Z18111Z2)
   1,2-Diacyl-sn-glycerol (1,2-di-(11Z)-octadecenoyl, 18:1(11Z)/18:1(11Z)) + 1-(11Z)-octadecenoyl,2-(11Z)-octadecenoyl-sn-glycerol 3-phosphate -> 1-octadec-11-enoyl-sn-glycerol 3-phosphate + Triacylglycerol (18:1(11Z)/18:1(11Z)/18:1(11Z))  (cytosol)
   Genes: VCUG_01819-t26_1-p1

28. Phospholipid: diacylglycerol acyltransferase (18:1(9Z)) (PLDAGAT18111Z18111Z1819Z4)
   1,2-Diacyl-sn-glycerol (1,2-di-(11Z)-octadecenoyl, 18:1(11Z)/18:1(11Z)) + 1,2-di-(9Z)-octadecenoyl-sn-glycerol 3-phosphate -> 1-octadec-9-enoyl-sn-glycerol 3-phosphate + Triacylglycerol (18:1(11Z)/18:1(11Z)/18:1(9Z))  (cytosol)
   Genes: VCUG_01819-t26_1-p1

29. Phospholipid: diacylglycerol acyltransferase (18:1(9Z)) (PLDAGAT18111Z1819Z1819Z1)
   1,2-Diacyl-sn-glycerol (1-(11Z)-octadecenoyl,2-(9Z)-octadecenoyl, 18:1(11Z)/18:1(9Z)) + 1-hexadecanoyl,2-(9Z)-octadecenoyl-sn-glycerol 3-phosphate -> 1-hexadecanoyl-sn-glycerol 3-phosphate + Triacylglycerol (18:1(11Z)/18:1(9Z)/18:1(9Z))  (cytosol)
   Genes: VCUG_01819-t26_1-p1

30. Phospholipid: diacylglycerol acyltransferase (18:1(9Z)) (PLDAGAT18111Z1819Z1819Z3)
   1,2-Diacyl-sn-glycerol (1-(11Z)-octadecenoyl,2-(9Z)-octadecenoyl, 18:1(11Z)/18:1(9Z)) + 1-(11Z)-octadecenoyl,2-(9Z)-octadecenoyl-sn-glycerol 3-phosphate -> 1-octadec-11-enoyl-sn-glycerol 3-phosphate + Triacylglycerol (18:1(11Z)/18:1(9Z)/18:1(9Z))  (cytosol)
   Genes: VCUG_01819-t26_1-p1

31. Phospholipid: diacylglycerol acyltransferase (18:1(9Z)) (PLDAGAT18111Z1819Z1819Z4)
   1,2-Diacyl-sn-glycerol (1-(11Z)-octadecenoyl,2-(9Z)-octadecenoyl, 18:1(11Z)/18:1(9Z)) + 1,2-di-(9Z)-octadecenoyl-sn-glycerol 3-phosphate -> 1-octadec-9-enoyl-sn-glycerol 3-phosphate + Triacylglycerol (18:1(11Z)/18:1(9Z)/18:1(9Z))  (cytosol)
   Genes: VCUG_01819-t26_1-p1

32. Phospholipid: diacylglycerol acyltransferase (18:1(9Z)) (PLDAGAT1819Z18111Z1819Z2)
   1,2-Diacyl-sn-glycerol (1-(9Z)-octadecenoyl,2-(11Z)-octadecenoyl, 18:1(9Z)/18:1(11Z)) + 1-octadecanoyl,2-(9Z)-octadecenoyl-sn-glycerol 3-phosphate -> 1-octadecanoyl-sn-glycerol 3-phosphate + Triacylglycerol (18:1(9Z)/18:1(11Z)/18:1(9Z))  (cytosol)
   Genes: VCUG_01819-t26_1-p1

33. Phospholipid: diacylglycerol acyltransferase (16:0) (PLDAGAT1819Z1819Z1601)
   1,2-Diacyl-sn-glycerol (1,2-di-(9Z)-octadecenoyl, 18:1(9Z)/18:1(9Z)) + 1-(11Z)-octadecenoyl,2-hexadecanoyl-sn-glycerol 3-phosphate -> 1-octadec-11-enoyl-sn-glycerol 3-phosphate + Triacylglycerol (18:1(9Z)/18:1(9Z)/16:0)  (cytosol)
   Genes: VCUG_01819-t26_1-p1

34. Phospholipid: diacylglycerol acyltransferase (18:1(9Z)) (PLDAGAT1819Z1819Z1819Z1)
   1,2-Diacyl-sn-glycerol (1,2-di-(9Z)-octadecenoyl, 18:1(9Z)/18:1(9Z)) + 1-hexadecanoyl,2-(9Z)-octadecenoyl-sn-glycerol 3-phosphate -> 1-hexadecanoyl-sn-glycerol 3-phosphate + Triacylglycerol (18:1(9Z)/18:1(9Z)/18:1(9Z))  (cytosol)
   Genes: VCUG_01819-t26_1-p1

35. Phospholipid: diacylglycerol acyltransferase (18:1(9Z)) (PLDAGAT1819Z1819Z1819Z2)
   1,2-Diacyl-sn-glycerol (1,2-di-(9Z)-octadecenoyl, 18:1(9Z)/18:1(9Z)) + 1-octadecanoyl,2-(9Z)-octadecenoyl-sn-glycerol 3-phosphate -> 1-octadecanoyl-sn-glycerol 3-phosphate + Triacylglycerol (18:1(9Z)/18:1(9Z)/18:1(9Z))  (cytosol)
   Genes: VCUG_01819-t26_1-p1

36. Phospholipid: diacylglycerol acyltransferase (18:1(9Z)) (PLDAGAT1819Z1819Z1819Z3)
   1,2-Diacyl-sn-glycerol (1,2-di-(9Z)-octadecenoyl, 18:1(9Z)/18:1(9Z)) + 1-(11Z)-octadecenoyl,2-(9Z)-octadecenoyl-sn-glycerol 3-phosphate -> 1-octadec-11-enoyl-sn-glycerol 3-phosphate + Triacylglycerol (18:1(9Z)/18:1(9Z)/18:1(9Z))  (cytosol)
   Genes: VCUG_01819-t26_1-p1

37. Phospholipid: diacylglycerol acyltransferase (18:1(9Z)) (PLDAGAT1819Z1819Z1819Z4)
   1,2-Diacyl-sn-glycerol (1,2-di-(9Z)-octadecenoyl, 18:1(9Z)/18:1(9Z)) + 1,2-di-(9Z)-octadecenoyl-sn-glycerol 3-phosphate -> 1-octadec-9-enoyl-sn-glycerol 3-phosphate + Triacylglycerol (18:1(9Z)/18:1(9Z)/18:1(9Z))  (cytosol)
   Genes: VCUG_01819-t26_1-p1

38. Phosphatidylcholine diacylglycerol acyltransferase (PCDAGAT)
   1 2 Diacylglycerol yeast specific + Phosphatidylcholine yeast specific -> 1 Acyl sn glycerol 3 phosphocholine yeast specific + Triglyceride yeast specific  (cytosol)
   Genes: VCUG_01819-t26_1-p1

39. Long-chain acyl-CoA synthetase (18:1(9Z)) (FACOAL181_1)
   ATP + Coenzyme A + Octadecenoate (18:1(9Z)) -> AMP + (9Z)-octadecenoyl-coa + Diphosphate  (cytosol)
   Genes: VCUG_01157-t26_1-p1

40. Glycerol-3-phosphate: acyl-coa acyltransferase (18:1(9Z)) (G3PAT1819Z)
   Glycerol 3-phosphate + (9Z)-octadecenoyl-coa -> 1-octadec-9-enoyl-sn-glycerol 3-phosphate + Coenzyme A  (cytosol)
   Genes: VCUG_00383-t26_1-p1

41. Phospholipid: diacylglycerol acyltransferase (18:1(11Z)) (PLDAGAT16018111Z18111Z1)
   1,2-Diacyl-sn-glycerol (1-hexadecanoyl,2-(11Z)-octadecenoyl, 16:0/18:1(11Z)) + 1-hexadecanoyl,2-(11Z)-octadecenoyl-sn-glycerol 3-phosphate -> 1-hexadecanoyl-sn-glycerol 3-phosphate + Triacylglycerol (16:0/18:1(11Z)/18:1(11Z))  (cytosol)
   Genes: VCUG_01819-t26_1-p1

42. Phospholipid: diacylglycerol acyltransferase (18:1(11Z)) (PLDAGAT16018111Z18111Z2)
   1,2-Diacyl-sn-glycerol (1-hexadecanoyl,2-(11Z)-octadecenoyl, 16:0/18:1(11Z)) + 1-(11Z)-octadecenoyl,2-(11Z)-octadecenoyl-sn-glycerol 3-phosphate -> 1-octadec-11-enoyl-sn-glycerol 3-phosphate + Triacylglycerol (16:0/18:1(11Z)/18:1(11Z))  (cytosol)
   Genes: VCUG_01819-t26_1-p1

43. Phospholipid: diacylglycerol acyltransferase (18:1(9Z)) (PLDAGAT16018111Z1819Z3)
   1,2-Diacyl-sn-glycerol (1-hexadecanoyl,2-(11Z)-octadecenoyl, 16:0/18:1(11Z)) + 1-(11Z)-octadecenoyl,2-(9Z)-octadecenoyl-sn-glycerol 3-phosphate -> 1-octadec-11-enoyl-sn-glycerol 3-phosphate + Triacylglycerol (16:0/18:1(11Z)/18:1(9Z))  (cytosol)
   Genes: VCUG_01819-t26_1-p1

44. Phospholipid: diacylglycerol acyltransferase (18:1(9Z)) (PLDAGAT1801819Z1819Z2)
   1,2-Diacyl-sn-glycerol (1-octadecanoyl,2-(9Z)-octadecenoyl, 18:0/18:1(9Z)) + 1-octadecanoyl,2-(9Z)-octadecenoyl-sn-glycerol 3-phosphate -> 1-octadecanoyl-sn-glycerol 3-phosphate + Triacylglycerol (18:0/18:1(9Z)/18:1(9Z))  (cytosol)
   Genes: VCUG_01819-t26_1-p1

45. Phospholipid: diacylglycerol acyltransferase (18:1(9Z)) (PLDAGAT18111Z18111Z1819Z3)
   1,2-Diacyl-sn-glycerol (1,2-di-(11Z)-octadecenoyl, 18:1(11Z)/18:1(11Z)) + 1-(11Z)-octadecenoyl,2-(9Z)-octadecenoyl-sn-glycerol 3-phosphate -> 1-octadec-11-enoyl-sn-glycerol 3-phosphate + Triacylglycerol (18:1(11Z)/18:1(11Z)/18:1(9Z))  (cytosol)
   Genes: VCUG_01819-t26_1-p1

46. Phospholipid: diacylglycerol acyltransferase (18:1(11Z)) (PLDAGAT18111Z1819Z18111Z2)
   1,2-Diacyl-sn-glycerol (1-(11Z)-octadecenoyl,2-(9Z)-octadecenoyl, 18:1(11Z)/18:1(9Z)) + 1-(11Z)-octadecenoyl,2-(11Z)-octadecenoyl-sn-glycerol 3-phosphate -> 1-octadec-11-enoyl-sn-glycerol 3-phosphate + Triacylglycerol (18:1(11Z)/18:1(9Z)/18:1(11Z))  (cytosol)
   Genes: VCUG_01819-t26_1-p1

47. Phospholipid: diacylglycerol acyltransferase (18:1(11Z)) (PLDAGAT18111Z1819Z18111Z3)
   1,2-Diacyl-sn-glycerol (1-(11Z)-octadecenoyl,2-(9Z)-octadecenoyl, 18:1(11Z)/18:1(9Z)) + 1-(9Z)-octadecenoyl,2-(11Z)-octadecenoyl-sn-glycerol 3-phosphate -> 1-octadec-9-enoyl-sn-glycerol 3-phosphate + Triacylglycerol (18:1(11Z)/18:1(9Z)/18:1(11Z))  (cytosol)
   Genes: VCUG_01819-t26_1-p1

48. Phospholipid: diacylglycerol acyltransferase (16:0) (PLDAGAT1819Z18111Z1602)
   1,2-Diacyl-sn-glycerol (1-(9Z)-octadecenoyl,2-(11Z)-octadecenoyl, 18:1(9Z)/18:1(11Z)) + 1-(9Z)-octadecenoyl,2-hexadecanoyl-sn-glycerol 3-phosphate -> 1-octadec-9-enoyl-sn-glycerol 3-phosphate + Triacylglycerol (18:1(9Z)/18:1(11Z)/16:0)  (cytosol)
   Genes: VCUG_01819-t26_1-p1

49. Phospholipid: diacylglycerol acyltransferase (18:1(11Z)) (PLDAGAT1819Z18111Z18111Z1)
   1,2-Diacyl-sn-glycerol (1-(9Z)-octadecenoyl,2-(11Z)-octadecenoyl, 18:1(9Z)/18:1(11Z)) + 1-hexadecanoyl,2-(11Z)-octadecenoyl-sn-glycerol 3-phosphate -> 1-hexadecanoyl-sn-glycerol 3-phosphate + Triacylglycerol (18:1(9Z)/18:1(11Z)/18:1(11Z))  (cytosol)
   Genes: VCUG_01819-t26_1-p1

50. Phospholipid: diacylglycerol acyltransferase (18:1(11Z)) (PLDAGAT1819Z18111Z18111Z3)
   1,2-Diacyl-sn-glycerol (1-(9Z)-octadecenoyl,2-(11Z)-octadecenoyl, 18:1(9Z)/18:1(11Z)) + 1-(9Z)-octadecenoyl,2-(11Z)-octadecenoyl-sn-glycerol 3-phosphate -> 1-octadec-9-enoyl-sn-glycerol 3-phosphate + Triacylglycerol (18:1(9Z)/18:1(11Z)/18:1(11Z))  (cytosol)
   Genes: VCUG_01819-t26_1-p1

51. Phospholipid: diacylglycerol acyltransferase (18:1(9Z)) (PLDAGAT1819Z18111Z1819Z3)
   1,2-Diacyl-sn-glycerol (1-(9Z)-octadecenoyl,2-(11Z)-octadecenoyl, 18:1(9Z)/18:1(11Z)) + 1-(11Z)-octadecenoyl,2-(9Z)-octadecenoyl-sn-glycerol 3-phosphate -> 1-octadec-11-enoyl-sn-glycerol 3-phosphate + Triacylglycerol (18:1(9Z)/18:1(11Z)/18:1(9Z))  (cytosol)
   Genes: VCUG_01819-t26_1-p1

52. Long-chain acyl-CoA synthetase (18:0) (FACOAL180_1)
   ATP + Coenzyme A + Octadecanoate (n-C18:0) -> AMP + Octadecanoyl-coa + Diphosphate  (cytosol)
   Genes: VCUG_01157-t26_1-p1

53. Glycerol-3-phosphate: acyl-coa acyltransferase (18:0) (G3PAT180_1)
   Glycerol 3-phosphate + Octadecanoyl-coa -> 1-octadecanoyl-sn-glycerol 3-phosphate + Coenzyme A  (cytosol)
   Genes: VCUG_00383-t26_1-p1

54. Phospholipid: diacylglycerol acyltransferase (18:1(11Z)) (PLDAGAT16018111Z18111Z3)
   1,2-Diacyl-sn-glycerol (1-hexadecanoyl,2-(11Z)-octadecenoyl, 16:0/18:1(11Z)) + 1-(9Z)-octadecenoyl,2-(11Z)-octadecenoyl-sn-glycerol 3-phosphate -> 1-octadec-9-enoyl-sn-glycerol 3-phosphate + Triacylglycerol (16:0/18:1(11Z)/18:1(11Z))  (cytosol)
   Genes: VCUG_01819-t26_1-p1

55. Phospholipid: diacylglycerol acyltransferase (18:1(9Z)) (PLDAGAT16018111Z1819Z1)
   1,2-Diacyl-sn-glycerol (1-hexadecanoyl,2-(11Z)-octadecenoyl, 16:0/18:1(11Z)) + 1-hexadecanoyl,2-(9Z)-octadecenoyl-sn-glycerol 3-phosphate -> 1-hexadecanoyl-sn-glycerol 3-phosphate + Triacylglycerol (16:0/18:1(11Z)/18:1(9Z))  (cytosol)
   Genes: VCUG_01819-t26_1-p1

56. Phospholipid: diacylglycerol acyltransferase (16:0) (PLDAGAT1601819Z1602)
   1,2-Diacyl-sn-glycerol (1-hexadecanoyl,2-(9Z)-octadecenoyl, 16:0/18:1(9Z)) + 1-(9Z)-octadecenoyl,2-hexadecanoyl-sn-glycerol 3-phosphate -> 1-octadec-9-enoyl-sn-glycerol 3-phosphate + Triacylglycerol (16:0/18:1(9Z)/16:0)  (cytosol)
   Genes: VCUG_01819-t26_1-p1

57. Phospholipid: diacylglycerol acyltransferase (18:1(9Z)) (PLDAGAT1601819Z1819Z1)
   1,2-Diacyl-sn-glycerol (1-hexadecanoyl,2-(9Z)-octadecenoyl, 16:0/18:1(9Z)) + 1-hexadecanoyl,2-(9Z)-octadecenoyl-sn-glycerol 3-phosphate -> 1-hexadecanoyl-sn-glycerol 3-phosphate + Triacylglycerol (16:0/18:1(9Z)/18:1(9Z))  (cytosol)
   Genes: VCUG_01819-t26_1-p1

58. Phospholipid: diacylglycerol acyltransferase (18:1(9Z)) (PLDAGAT1601819Z1819Z2)
   1,2-Diacyl-sn-glycerol (1-hexadecanoyl,2-(9Z)-octadecenoyl, 16:0/18:1(9Z)) + 1-octadecanoyl,2-(9Z)-octadecenoyl-sn-glycerol 3-phosphate -> 1-octadecanoyl-sn-glycerol 3-phosphate + Triacylglycerol (16:0/18:1(9Z)/18:1(9Z))  (cytosol)
   Genes: VCUG_01819-t26_1-p1

59. Phospholipid: diacylglycerol acyltransferase (16:0) (PLDAGAT1801819Z1601)
   1,2-Diacyl-sn-glycerol (1-octadecanoyl,2-(9Z)-octadecenoyl, 18:0/18:1(9Z)) + 1-(11Z)-octadecenoyl,2-hexadecanoyl-sn-glycerol 3-phosphate -> 1-octadec-11-enoyl-sn-glycerol 3-phosphate + Triacylglycerol (18:0/18:1(9Z)/16:0)  (cytosol)
   Genes: VCUG_01819-t26_1-p1

60. Phospholipid: diacylglycerol acyltransferase (16:0) (PLDAGAT1801819Z1602)
   1,2-Diacyl-sn-glycerol (1-octadecanoyl,2-(9Z)-octadecenoyl, 18:0/18:1(9Z)) + 1-(9Z)-octadecenoyl,2-hexadecanoyl-sn-glycerol 3-phosphate -> 1-octadec-9-enoyl-sn-glycerol 3-phosphate + Triacylglycerol (18:0/18:1(9Z)/16:0)  (cytosol)
   Genes: VCUG_01819-t26_1-p1

61. Phospholipid: diacylglycerol acyltransferase (18:1(11Z)) (PLDAGAT1801819Z18111Z2)
   1,2-Diacyl-sn-glycerol (1-octadecanoyl,2-(9Z)-octadecenoyl, 18:0/18:1(9Z)) + 1-(11Z)-octadecenoyl,2-(11Z)-octadecenoyl-sn-glycerol 3-phosphate -> 1-octadec-11-enoyl-sn-glycerol 3-phosphate + Triacylglycerol (18:0/18:1(9Z)/18:1(11Z))  (cytosol)
   Genes: VCUG_01819-t26_1-p1

62. Phospholipid: diacylglycerol acyltransferase (18:1(11Z)) (PLDAGAT1801819Z18111Z3)
   1,2-Diacyl-sn-glycerol (1-octadecanoyl,2-(9Z)-octadecenoyl, 18:0/18:1(9Z)) + 1-(9Z)-octadecenoyl,2-(11Z)-octadecenoyl-sn-glycerol 3-phosphate -> 1-octadec-9-enoyl-sn-glycerol 3-phosphate + Triacylglycerol (18:0/18:1(9Z)/18:1(11Z))  (cytosol)
   Genes: VCUG_01819-t26_1-p1

63. Phospholipid: diacylglycerol acyltransferase (18:1(9Z)) (PLDAGAT1801819Z1819Z1)
   1,2-Diacyl-sn-glycerol (1-octadecanoyl,2-(9Z)-octadecenoyl, 18:0/18:1(9Z)) + 1-hexadecanoyl,2-(9Z)-octadecenoyl-sn-glycerol 3-phosphate -> 1-hexadecanoyl-sn-glycerol 3-phosphate + Triacylglycerol (18:0/18:1(9Z)/18:1(9Z))  (cytosol)
   Genes: VCUG_01819-t26_1-p1

64. Phospholipid: diacylglycerol acyltransferase (18:1(9Z)) (PLDAGAT1801819Z1819Z4)
   1,2-Diacyl-sn-glycerol (1-octadecanoyl,2-(9Z)-octadecenoyl, 18:0/18:1(9Z)) + 1,2-di-(9Z)-octadecenoyl-sn-glycerol 3-phosphate -> 1-octadec-9-enoyl-sn-glycerol 3-phosphate + Triacylglycerol (18:0/18:1(9Z)/18:1(9Z))  (cytosol)
   Genes: VCUG_01819-t26_1-p1

65. Phospholipid: diacylglycerol acyltransferase (16:0) (PLDAGAT18111Z18111Z1602)
   1,2-Diacyl-sn-glycerol (1,2-di-(11Z)-octadecenoyl, 18:1(11Z)/18:1(11Z)) + 1-(9Z)-octadecenoyl,2-hexadecanoyl-sn-glycerol 3-phosphate -> 1-octadec-9-enoyl-sn-glycerol 3-phosphate + Triacylglycerol (18:1(11Z)/18:1(11Z)/16:0)  (cytosol)
   Genes: VCUG_01819-t26_1-p1

66. Phospholipid: diacylglycerol acyltransferase (18:1(11Z)) (PLDAGAT18111Z18111Z18111Z1)
   1,2-Diacyl-sn-glycerol (1,2-di-(11Z)-octadecenoyl, 18:1(11Z)/18:1(11Z)) + 1-hexadecanoyl,2-(11Z)-octadecenoyl-sn-glycerol 3-phosphate -> 1-hexadecanoyl-sn-glycerol 3-phosphate + Triacylglycerol (18:1(11Z)/18:1(11Z)/18:1(11Z))  (cytosol)
   Genes: VCUG_01819-t26_1-p1

67. Phospholipid: diacylglycerol acyltransferase (18:1(11Z)) (PLDAGAT18111Z18111Z18111Z3)
   1,2-Diacyl-sn-glycerol (1,2-di-(11Z)-octadecenoyl, 18:1(11Z)/18:1(11Z)) + 1-(9Z)-octadecenoyl,2-(11Z)-octadecenoyl-sn-glycerol 3-phosphate -> 1-octadec-9-enoyl-sn-glycerol 3-phosphate + Triacylglycerol (18:1(11Z)/18:1(11Z)/18:1(11Z))  (cytosol)
   Genes: VCUG_01819-t26_1-p1

68. Phospholipid: diacylglycerol acyltransferase (18:1(9Z)) (PLDAGAT18111Z18111Z1819Z1)
   1,2-Diacyl-sn-glycerol (1,2-di-(11Z)-octadecenoyl, 18:1(11Z)/18:1(11Z)) + 1-hexadecanoyl,2-(9Z)-octadecenoyl-sn-glycerol 3-phosphate -> 1-hexadecanoyl-sn-glycerol 3-phosphate + Triacylglycerol (18:1(11Z)/18:1(11Z)/18:1(9Z))  (cytosol)
   Genes: VCUG_01819-t26_1-p1

69. Phospholipid: diacylglycerol acyltransferase (18:1(9Z)) (PLDAGAT18111Z18111Z1819Z2)
   1,2-Diacyl-sn-glycerol (1,2-di-(11Z)-octadecenoyl, 18:1(11Z)/18:1(11Z)) + 1-octadecanoyl,2-(9Z)-octadecenoyl-sn-glycerol 3-phosphate -> 1-octadecanoyl-sn-glycerol 3-phosphate + Triacylglycerol (18:1(11Z)/18:1(11Z)/18:1(9Z))  (cytosol)
   Genes: VCUG_01819-t26_1-p1

70. Phospholipid: diacylglycerol acyltransferase (18:1(9Z)) (PLDAGAT18111Z1819Z1819Z2)
   1,2-Diacyl-sn-glycerol (1-(11Z)-octadecenoyl,2-(9Z)-octadecenoyl, 18:1(11Z)/18:1(9Z)) + 1-octadecanoyl,2-(9Z)-octadecenoyl-sn-glycerol 3-phosphate -> 1-octadecanoyl-sn-glycerol 3-phosphate + Triacylglycerol (18:1(11Z)/18:1(9Z)/18:1(9Z))  (cytosol)
   Genes: VCUG_01819-t26_1-p1

71. Phospholipid: diacylglycerol acyltransferase (18:1(11Z)) (PLDAGAT1819Z18111Z18111Z2)
   1,2-Diacyl-sn-glycerol (1-(9Z)-octadecenoyl,2-(11Z)-octadecenoyl, 18:1(9Z)/18:1(11Z)) + 1-(11Z)-octadecenoyl,2-(11Z)-octadecenoyl-sn-glycerol 3-phosphate -> 1-octadec-11-enoyl-sn-glycerol 3-phosphate + Triacylglycerol (18:1(9Z)/18:1(11Z)/18:1(11Z))  (cytosol)
   Genes: VCUG_01819-t26_1-p1

72. Phospholipid: diacylglycerol acyltransferase (16:0) (PLDAGAT1819Z1819Z1602)
   1,2-Diacyl-sn-glycerol (1,2-di-(9Z)-octadecenoyl, 18:1(9Z)/18:1(9Z)) + 1-(9Z)-octadecenoyl,2-hexadecanoyl-sn-glycerol 3-phosphate -> 1-octadec-9-enoyl-sn-glycerol 3-phosphate + Triacylglycerol (18:1(9Z)/18:1(9Z)/16:0)  (cytosol)
   Genes: VCUG_01819-t26_1-p1

Genes: VCUG_01409-t26_1-p1, VCUG_01157-t26_1-p1, VCUG_00383-t26_1-p1, VCUG_01819-t26_1-p1